AGORA2 Escherichia coli O104 H4 str 11 4632 C2: Pyrimidine synthesis
Organism: Escherichia coli O104 H4 str 11 4632 C2
23 reactions and 22 genes.

1. Carbamoyl-Phosphate Synthase (Glutamine-Hydrolysing) (CBPS), EC 6.3.5.5
   2 ATP + L-glutamine + H2O + Bicarbonate => 2 ADP + Carbamoyl phosphate + L-glutamate + 2 H+ + phosphate  (cytosol)
   Genes: 1068618.3.1715_4.peg or 1068618.3.1716_1.peg

2. aspartate carbamoyltransferase (ASPCT), EC 2.1.3.2
   L-aspartate + Carbamoyl phosphate => N-Carbamoyl-L-aspartate + H+ + phosphate  (cytosol)
   Genes: 1068618.3.1496_5.peg

3. Dihydroorotase (DHORTS), EC 3.5.2.3
   (S)-dihydroorotate + H2O <=> N-Carbamoyl-L-aspartate + H+  (cytosol)
   Genes: 1068618.3.2990_6.peg

4. CTP Synthase (Glutamine) (CTPS2), EC 6.3.4.2
   ATP + L-glutamine + H2O + UTP => ADP + CTP + L-glutamate + 2 H+ + phosphate  (cytosol)
   Genes: 1068618.3.4938_19.peg

5. dihydoorotic acid dehydrogenase (quinone8) (DHORD2), EC 1.3.5.2
   (S)-dihydroorotate + Ubiquinone-8 => Orotate + Ubiquinol-8  (cytosol)
   Genes: 1068618.3.2702_12.peg

6. Orotidine-5-phosphate pyrophosphate phosphoribosyltransferase (OROTPT), EC 2.4.2.10
   Orotate + 5-Phospho-alpha-D-ribose 1-diphosphate => Orotidine 5-phosphate + Diphosphate  (cytosol)
   Genes: 1068618.3.791_13.peg

7. Orotidine-5-Phosphate Decarboxylase (OMPDC), EC 4.1.1.23
   H+ + Orotidine 5-phosphate => CO2 + UMP  (cytosol)
   Genes: 1068618.3.3258_14.peg

8. dihydroorotic acid (menaquinone-8) (DHORD5), EC 1.3.5.2
   (S)-dihydroorotate + Menaquinone 8 => Menaquinol 8 + Orotate  (cytosol)
   Genes: 1068618.3.2702_12.peg

9. Uridine Kinase (ATP:Uridine) (URIK1), EC 2.7.1.213, 2.7.1.48
   ATP + Uridine => ADP + H+ + UMP  (cytosol)
   Genes: EULG_RS05235 or WP_001295424.1 or (EULG_RS01685 or WP_000808376.1)

10. cytidine kinase (dCTP:Cytidine) (URIK10), EC 2.7.1.48
   Cytidine + dCTP => CMP + dCDP + H+  (cytosol)
   Genes: EULG_RS05235 or (EULG_RS01685 or WP_000808376.1)

11. cytidine kinase (dUTP:Cytidine) (URIK11), EC 2.7.1.48
   Cytidine + dUTP => CMP + dUDP + H+  (cytosol)
   Genes: EULG_RS05235 or (EULG_RS01685 or WP_000808376.1)

12. cytidine kinase (dATP:Cytidine) (URIK12), EC 2.7.1.48
   Cytidine + dATP => CMP + dADP + H+  (cytosol)
   Genes: EULG_RS05235 or (WP_000808376.1 or EULG_RS01685)

13. cytidine kinase (dGTP:Cytidine) (URIK13), EC 2.7.1.48
   Cytidine + dGTP => CMP + dGDP + H+  (cytosol)
   Genes: EULG_RS05235 or (WP_000808376.1 or EULG_RS01685)

14. cytidine kinase (dTTP:Cytidine) (URIK14), EC 2.7.1.48
   Cytidine + dTTP => CMP + dTDP + H+  (cytosol)
   Genes: EULG_RS05235 or (WP_000808376.1 or EULG_RS01685)

15. uridine kinase (GTP:Uridine) (URIK2), EC 2.7.1.48
   GTP + Uridine => GDP + H+ + UMP  (cytosol)
   Genes: EULG_RS05235 or WP_001295424.1 or (WP_000808376.1 or EULG_RS01685)

16. uridine kinase (ITP:Uridine) (URIK3), EC 2.7.1.48
   ITP(3-) + Uridine => H+ + IDP(3-) + UMP  (cytosol)
   Genes: EULG_RS05235 or WP_001295424.1 or (WP_000808376.1 or EULG_RS01685)

17. uridine kinase (UTP:Uridine) (URIK4), EC 2.7.1.48
   Uridine + UTP => H+ + UDP + UMP  (cytosol)
   Genes: EULG_RS05235 or (EULG_RS01685 or WP_000808376.1)

18. uridine kinase (dCTP:Uridine) (URIK5), EC 2.7.1.48
   dCTP + Uridine => dCDP + H+ + UMP  (cytosol)
   Genes: EULG_RS05235 or (WP_000808376.1 or EULG_RS01685)

19. uridine kinase (dUTP:Uridine) (URIK6), EC 2.7.1.48
   dUTP + Uridine => dUDP + H+ + UMP  (cytosol)
   Genes: EULG_RS05235 or (WP_000808376.1 or EULG_RS01685)

20. uridine kinase (dATP:Uridine) (URIK7), EC 2.7.1.48
   dATP + Uridine => dADP + H+ + UMP  (cytosol)
   Genes: EULG_RS05235 or (EULG_RS01685 or WP_000808376.1)

21. uridine kinase (dGTP:Uridine) (URIK8), EC 2.7.1.48
   dGTP + Uridine => dGDP + H+ + UMP  (cytosol)
   Genes: EULG_RS05235 or (WP_000808376.1 or EULG_RS01685)

22. uridine kinase (dTTP:Uridine) (URIK9), EC 2.7.1.48
   dTTP + Uridine => dTDP + H+ + UMP  (cytosol)
   Genes: EULG_RS05235 or (WP_000808376.1 or EULG_RS01685)

23. yUMP synthetase (YUMPS), EC 4.2.1.70
   alpha-D-Ribose 5-phosphate + uracil <=> H2O + Pseudouridine 5-phosphate  (cytosol)
   Genes: (EULG_RS04075 and EULG_RS23875) or ((EULG_RS11015 or WP_000846343.1) and EULG_RS16950 and EULG_RS04675 and EULG_RS09955 and (EULG_RS02615 or WP_000079112.1) and EULG_RS10770)